Path2Models BMID000000142531: Lipoic acid metabolism
Organism: Alteromonas macleodii (strain English Channel 673)
4 reactions and 2 genes.
The model assigns no subsystems; reactions are grouped by the KEGG pathway of their KEGG reaction, so a group may be only a fragment of its pathway. Arrows are two-way because the pipeline did not curate directions.

- 2 5'-deoxyadenosine + 2 L-methionine zwitterion + a [lipoyl-carrier protein] N6-lipoyl-L-lysine <-> 2 S-adenosyl-L-methionine + Protein N6-(octanoyl)lysine + 2 a sulfur acceptor in the intracellular. protein N6-(octanoyl)lysine:sulfur sulfurtransferase (EC 2.8.1.8), encoded by AMEC673_08645. KEGG R07767.
- apoprotein + octanoyl-[acyl-carrier protein] <-> Protein N6-(octanoyl)lysine + holo-[acyl-carrier protein] in the intracellular. octanoyl-[acp]:protein N6-octanoyltransferase (EC 2.3.1.181), encoded by AMEC673_08650. KEGG R07766.
- holo-[acyl-carrier protein] + a [lipoyl-carrier protein] N6-lipoyl-L-lysine <-> Lipoyl-[acp] + apoprotein in the intracellular. lipoyl-[acp]:protein N6-lipoyltransferase (EC 2.3.1.181), encoded by AMEC673_08650. KEGG R07769.
- 2 5'-deoxyadenosine + 2 L-methionine zwitterion + Lipoyl-[acp] <-> 2 S-adenosyl-L-methionine + 2 a sulfur acceptor + octanoyl-[acyl-carrier protein] in the intracellular. octanoyl-[acp]:sulfur sulfurtransferase (EC 2.8.1.8), encoded by AMEC673_08645. KEGG R07768.

Genes: AMEC673_08645, AMEC673_08650